One subsystem of KBase model GCF_000801275.2, a genome-scale metabolic model of Vibrio nigripulchritudo: 4 reactions and 7 genes.
The model file names no subsystems; reactions are grouped by the subsystem or pathway that their identifiers have in BiGG, VMH, KEGG or MetaCyc, so a group may be only a fragment of its pathway.

1. AMP,sulfite:thioredoxin-disulfide oxidoreductase(adenosine-5'-phosphosulfate-forming), EC 1.8.4.10
   APS + trdrd => AMP + H+ + Sulfite + trdox  (cytosol)
   Genes: VIBNI_RS16710 and VIBNI_RS10625

2. thiosulfate:cyanide sulfurtranserase, EC 2.8.1.1
   HCN + H2S2O3 <=> H+ + Sulfite + Thiocyanate  (cytosol)
   Genes: VIBNI_RS17775

3. hydrogen-sulfide:NADP+ oxidoreductase, EC 1.8.1.2, 1.8.2.2
   3 H2O + 3 NADP + H2S <=> 3 NADPH + 3 H+ + Sulfite  (cytosol)
   Genes: VIBNI_RS19300 and VIBNI_RS18905 and VIBNI_RS16715 and VIBNI_RS16720

4. adenosine 3',5'-bisphosphate,sulfite:oxidized-thioredoxin oxidoreductase (3'-phosphoadenosine-5'-phosphosulfate -forming), EC 1.8.4.8
   3-phosphoadenylylsulfate + trdrd => Adenosine 3-5-bisphosphate + H+ + Sulfite + trdox  (cytosol)
   Genes: VIBNI_RS16710 and VIBNI_RS10625

Genes: VIBNI_RS16710, VIBNI_RS10625, VIBNI_RS17775, VIBNI_RS19300, VIBNI_RS18905, VIBNI_RS16715, VIBNI_RS16720

Subsystem: Sulfur metabolism